pyruvate fermentation to ethanol III in an organism or community that the file does not name
Subsystem of BV (cumbof/muODE), a genome-scale metabolic model of an organism or community that the file does not name. It holds 21 reactions and 2 genes.

- NAD + Ethanol <=> H+ + NADH + Acetaldehyde in the cytosol. Ethanol:NAD+ oxidoreductase (EC 1.1.1.1), encoded by CP000139_1_1272.
- NAD + CoA + Acetaldehyde <=> H+ + NADH + Acetyl-CoA in the cytosol. acetaldehyde:NAD+ oxidoreductase (CoA-acetylating) (EC 1.2.1.10), no gene assigned.
- CO2 + H+ + Acetyl-CoA + 2 Reducedferredoxin <=> Pyruvate + CoA + 2 Oxidizedferredoxin in the cytosol. pyruvate ferredoxin oxidoreductase (EC 1.2.7.1), no gene assigned.
- NAD + Glycerol <=> H+ + NADH + D-Glyceraldehyde in the cytosol. Glycerol:NAD+ oxidoreductase (EC 1.1.1.21), encoded by CP000139_1_1272 or CP000139_1_866.
- NAD + CoA + Butanal <=> H+ + NADH + Butyryl-CoA in the cytosol. butanal:NAD+ oxidoreductase (CoA-acylating) (EC 1.2.1.10), no gene assigned.
- NAD + Retinol <=> H+ + NADH + Retinal in the cytosol. Retinol:NAD+ oxidoreductase (EC 1.1.1.1), encoded by CP000139_1_1272.
- NADH + Mevaldate => NAD + Mevalonic acid in the cytosol. (R)-Mevalonate:NAD+ oxidoreductase (EC 1.1.1.1), encoded by CP000139_1_1272.
- H+ + NADH + Propanal <=> NAD + Optal in the cytosol. Propane-1,3-diol:NAD+ 1-oxidoreductase (EC 1.1.1.202), encoded by CP000139_1_1272.
- NAD + 2-phenylethanol <=> H+ + NADH + alpha-Tolualdehyde in the cytosol. Phenylethylalcohol:NAD+ oxidoreductase (EC 1.1.1.1), encoded by CP000139_1_1272.
- NAD + Tyrosol <=> H+ + NADH + 4-Hydroxyphenylacetaldehyde in the cytosol. 4-Hydroxyphenylethanol:NAD+ oxidoreductase (EC 1.1.1.1), encoded by CP000139_1_1272.
- NAD + 5beta-Cholestane-3alpha,7alpha,26-triol <=> H+ + NADH + 3alpha,7alpha-Dihydroxy-5beta-cholestan-26-al in the cytosol. rxn03282 (EC 1.1.1.1), encoded by CP000139_1_1272.
- NAD + 3,4-Dihydroxyphenylethyleneglycol <=> H+ + NADH + 3,4-Dihydroxymandelaldehyde in the cytosol. 3,4-Dihydroxyphenylethyleneglycol:NAD+ oxidoreductase (EC 1.1.1.1), encoded by CP000139_1_1272.
- NAD + Isoamyl alcohol <=> H+ + NADH + 3-Methylbutanal in the cytosol. 3-Methylbutanol:NAD(P) oxidoreductase (EC 1.1.1.1), encoded by CP000139_1_1272.
- NAD + 1-Naphthalenemethanol <=> H+ + NADH + 1-Naphthaldehyde in the cytosol. 1-hydroxymethylnaphthalene:NAD+ oxidoreductase (EC 1.1.1.1), encoded by CP000139_1_1272.
- NAD + (2-Naphthyl)methanol <=> H+ + NADH + 2-Naphthaldehyde in the cytosol. (2-naphthyl)methanol:NAD+ oxidoreductase (EC 1.1.1.1), encoded by CP000139_1_1272.
- H+ + NADH + Chloral hydrate => H2O + NAD + Trichloroethanol in the cytosol. Trichloroethanol:NAD+ oxidoreductase (EC 1.1.1.1), encoded by CP000139_1_1272.
- H+ + NADH + Aldophosphamide <=> NAD + Alcophosphamide in the cytosol. alcophosphamide:NAD+ oxidoreductase (EC 1.1.1.1), encoded by CP000139_1_1272.
- NAD + 2-Phenyl-1,3-propanediol monocarbamate <=> H+ + NADH + 3-Carbamoyl-2-phenylpropionaldehyde in the cytosol. 2-phenyl-1,3-propanediol monocarbamate:NAD+ oxidoreductase (EC 1.1.1.1), encoded by CP000139_1_1272.
- NAD + 4-Hydroxy-5-phenyltetrahydro-1,3-oxazin-2-one <=> H+ + NADH + 5-Phenyl-1,3-oxazinane-2,4-dione in the cytosol. 4-hydroxy-5-phenyltetrahydro-1,3-oxazin-2-one:NAD+ oxidoreductase (EC 1.1.1.1), encoded by CP000139_1_1272.
- NAD + trans-3-Chloro-2-propene-1-ol <=> H+ + NADH + 3-Chloroallyl aldehyde in the cytosol. trans-3-Chloro-2-propene-1-ol:NAD+ oxidoreductase (EC 1.1.1.1), encoded by CP000139_1_1272.
- NAD + cis-3-Chloro-2-propene-1-ol <=> H+ + NADH + cis-3-Chloroallyl aldehyde in the cytosol. cis-3-Chloro-2-propene-1-ol:NAD+ oxidoreductase (EC 1.1.1.1), encoded by CP000139_1_1272.

Genes: CP000139_1_1272, CP000139_1_866